Parageobacillus_toebii_MAG_02__testmultiplegenomes_RAST_fbamodel_SEED_model (TheMEMOLab/SalmonMicrobialGenomeAtlas_SMGA): Galactose metabolism
Organism: Parageobacillus toebii
9 reactions and 8 genes.
The model file names no subsystems; reactions are grouped by the subsystem or pathway that their identifiers have in BiGG, VMH, KEGG or MetaCyc, so a group may be only a fragment of its pathway.

- ATP + D-Tagatose 6-phosphate ⇌ ADP + H+ + D-Tagatose 1,6-biphosphate in the cytosol_0. ATP:D-tagatose-6-phosphate 1-phosphotransferase (EC 2.7.1.11, 2.7.1.144, 2.7.1.56), encoded by Parageobacillus_toebii_MAG_02__testmultiplegenomes.RAST.CDS.3449.
- Dulcose + Protein N-pros-phosphohistidine ⇌ Galactitol 1-phosphate + Protein histidine in the cytosol_0. Protein-N(pai)-phosphohistidine:sugar N(pai)-phosphotransferase (EC 2.7.1.69), encoded by Parageobacillus_toebii_MAG_02__testmultiplegenomes.RAST.CDS.216 or (Parageobacillus_toebii_MAG_02__testmultiplegenomes.RAST.CDS.217 or Parageobacillus_toebii_MAG_02__testmultiplegenomes.RAST.CDS.318).
- H2O + N-Acetyl-D-galactosamine 6-phosphate ⇌ Acetate + D-Galactosamine 6-phosphate in the cytosol_0. N-Acetyl-D-galactosamine 6-phosphate amidohydrolase (EC 3.5.1.25), encoded by Parageobacillus_toebii_MAG_02__testmultiplegenomes.RAST.CDS.2407.
- H2O + Stachyose → Galactose + Melitose in the cytosol_0. a-galactosidase (stachyose) (EC 3.2.1.22), encoded by Parageobacillus_toebii_MAG_02__testmultiplegenomes.RAST.CDS.2542.
- H2O + Melibiose ⇌ D-Glucose + Galactose in the cytosol_0. melibiose galactohydrolase (EC 3.2.1.22), encoded by Parageobacillus_toebii_MAG_02__testmultiplegenomes.RAST.CDS.2542.
- ATP + Galactose → ADP + H+ + D-Galactose 1-phosphate in the cytosol_0. ATP:D-galactose 1-phosphotransferase (EC 2.7.1.6), encoded by Parageobacillus_toebii_MAG_02__testmultiplegenomes.RAST.CDS.2544.
- H2O + Melitose → Sucrose + Galactose in the cytosol_0. Raffinose galactohydrolase (EC 3.2.1.22), encoded by Parageobacillus_toebii_MAG_02__testmultiplegenomes.RAST.CDS.2542.
- H2O + Sucrose → D-Glucose + D-Fructose in the cytosol_0. sucrose glucohydrolase (EC 3.2.1.10, 3.2.1.20, 3.2.1.48), encoded by Parageobacillus_toebii_MAG_02__testmultiplegenomes.RAST.CDS.233.
- H2O + Manninotriose → Galactose + Melibiose in the cytosol_0. rxn03838 (EC 3.2.1.22), encoded by Parageobacillus_toebii_MAG_02__testmultiplegenomes.RAST.CDS.2542.